KBase model GCF_000178835.2: Glycolysis / Gluconeogenesis
Organism: Cellulosilyticum lentocellum DSM 5427
19 reactions and 28 genes.
The model file names no subsystems; reactions are grouped by the subsystem or pathway that their identifiers have in BiGG, VMH, KEGG or MetaCyc, so a group may be only a fragment of its pathway.

reaction | equation | compartment | EC | gene rule | PMID
ATP:oxaloacetate carboxy-lyase (transphosphorylating;phosphoenolpyruvate-forming) | ATP + Oxaloacetate → ADP + CO2 + Phosphoenolpyruvate | cytosol | 4.1.1.49 | CLOLE_RS03335 | -
ATP:pyruvate 2-O-phosphotransferase | ATP + Pyruvate ⇌ ADP + Phosphoenolpyruvate + H+ | cytosol | 2.7.1.40 | CLOLE_RS05245 and CLOLE_RS12980 and CLOLE_RS11345 | -
2-phospho-D-glycerate hydro-lyase (phosphoenolpyruvate-forming) | 2-Phospho-D-glycerate ⇌ H2O + Phosphoenolpyruvate | cytosol | 4.2.1.11 | CLOLE_RS14120 | -
Salicin 6-phosphate glucohydrolase | H2O + Salicin-6P → beta-D-Glucose 6-phosphate + Saligenin | cytosol | 3.2.1.86 | CLOLE_RS19660 | -
beta-D-Glucose 6-phosphate ketol-isomerase | beta-D-Glucose 6-phosphate ⇌ D-fructose-6-phosphate | cytosol | 5.3.1.9 | CLOLE_RS05445 | -
ATP:beta-D-glucose 6-phosphotransferase | ATP + beta-D-Glucose ⇌ ADP + H+ + beta-D-Glucose 6-phosphate | cytosol | 2.7.1.1, 2.7.1.2 | CLOLE_RS08405 | -
alpha-D-Glucose 6-phosphate ketol-isomerase | D-glucose-6-phosphate ⇌ beta-D-Glucose 6-phosphate | cytosol | 5.1.3.15, 5.3.1.9 | CLOLE_RS05445 | -
D-Glyceraldehyde-3-phosphate:NAD+ oxidoreductase(phosphorylating) | NAD + Phosphate + Glyceraldehyde3-phosphate ⇌ NADH + H+ + 1,3-Bisphospho-D-glycerate | cytosol | 1.2.1.12, 1.2.1.59 | CLOLE_RS14150 | -
ATP:3-phospho-D-glycerate 1-phosphotransferase | ATP + 3-Phosphoglycerate ⇌ ADP + 1,3-Bisphospho-D-glycerate | cytosol | 2.7.2.3 | CLOLE_RS14145 | -
(S)-Lactate:NAD+ oxidoreductase | NAD + L-Lactate ⇌ NADH + Pyruvate + H+ | cytosol | 1.1.1.27 | CLOLE_RS08605 | -
pyruvate:thiamin diphosphate acetaldehydetransferase (decarboxylating) | Pyruvate + TPP + H+ → CO2 + 2-Hydroxyethyl-ThPP | cytosol | 1.2.4.1, 2.2.1.6, 4.1.1.1 | CLOLE_RS14265 and CLOLE_RS13895 and CLOLE_RS14270 and CLOLE_RS14210 | -
D-glyceraldehyde-3-phosphate aldose-ketose-isomerase | Glyceraldehyde3-phosphate ⇌ Glycerone-phosphate | cytosol | 5.3.1.1 | CLOLE_RS14140 | -
glycogen synthase (ADPGlc) | ADPglucose + glycogen(n-1) ⇌ ADP + Glycogen | cytosol | 2.4.1.21 | CLOLE_RS05470 and CLOLE_RS15660 | -
Arbutin 6-phosphate glucohydrolase | H2O + Arbutin-6P → Quinol + beta-D-Glucose 6-phosphate | cytosol | 3.2.1.86 | CLOLE_RS19660 | -
2-Phospho-D-glycerate 2,3-phosphomutase | 2-Phospho-D-glycerate ⇌ 3-Phosphoglycerate | cytosol | 5.4.2.1, 5.4.2.11, 5.4.2.12 | CLOLE_RS14135 | -
Ethanol:NAD+ oxidoreductase | NAD + Ethanol ⇌ NADH + H+ + Acetaldehyde | cytosol | 1.1.1.1, 1.1.1.71 | CLOLE_RS22095 and CLOLE_RS20520 and CLOLE_RS19385 and CLOLE_RS04125 | -
Acetaldehyde:NAD+ oxidoreductase | H2O + NAD + Acetaldehyde → NADH + Acetate + 2 H+ | cytosol | 1.2.1.3, 1.2.1.5 | CLOLE_RS10965 and CLOLE_RS10100 | -
D-glucose 1-epimerase | D-Glucose ⇌ beta-D-Glucose | cytosol | 5.1.3.3 | CLOLE_RS02890 and CLOLE_RS14785 | -
D-glyceraldehyde 3-phosphate:NADP+ oxidoreductase | H2O + NADP + Glyceraldehyde3-phosphate → NADPH + 2 H+ + 3-Phosphoglycerate | cytosol | 1.2.1.9 | CLOLE_RS19850 | -

Genes: CLOLE_RS03335, CLOLE_RS05245, CLOLE_RS12980, CLOLE_RS11345, CLOLE_RS19660, CLOLE_RS14150, CLOLE_RS10965, CLOLE_RS10100, CLOLE_RS05445, CLOLE_RS08605, CLOLE_RS14140, CLOLE_RS05470, CLOLE_RS15660, CLOLE_RS08405, CLOLE_RS14145, CLOLE_RS14135, CLOLE_RS22095, CLOLE_RS20520, CLOLE_RS19385, CLOLE_RS04125, CLOLE_RS14265, CLOLE_RS13895, CLOLE_RS14270, CLOLE_RS14210, CLOLE_RS14120, CLOLE_RS02890, CLOLE_RS14785, CLOLE_RS19850